Path2Models BMID000000142673: Naphthalene degradation
Organism: Listeria monocytogenes Finland 1998
2 reactions and 1 gene.
The model assigns no subsystems; reactions are grouped by the KEGG pathway of their KEGG reaction, so a group may be only a fragment of its pathway. Arrows are two-way because the pipeline did not curate directions.

1. 1-hydroxymethylnaphthalene:NAD+ oxidoreductase (MNXR16994_i), EC 1.1.1.1
   H(+) + NADH(2-) + 1-naphthaldehyde <-> (1-naphthyl)methanol + NAD(+)  (intracellular)
   Genes: LMLG_1155

2. (2-naphthyl)methanol:NAD+ oxidoreductase (MNXR12173_i), EC 1.1.1.1, 1.1.1.90
   H(+) + NADH(2-) + 2-naphthaldehyde <-> (2-naphthyl)methanol + NAD(+)  (intracellular)
   Genes: LMLG_1155